Reactions with no subsystem in an organism or community that the file does not name (part 3 of 3)
Subsystem of Tdel_smetana (saranicolesousa/S4WC), a genome-scale metabolic model of an organism or community that the file does not name. It holds 447 reactions and 156 genes.

298. (3.6.1.52) (UF01849_C)
   H2O + 1,5-bis(diphospho)-1D-myo-inositol 2,3,4,6-tetrakisphosphate(13-) => 2 H+ + phosphate + 1-diphospho-1D-myo-inositol 2,3,4,5,6-pentakisphosphate(13-)  (cytosol)
   Genes: CCE93779

299. Apyrase(3.6.1.5) (UF01856_C)
   GTP(4-) + 2 H2O => GMP(2-) + 2 H+ + 2 phosphate  (cytosol)
   Genes: CCE94171
   KEGG RXN-14201

300. (2R,3S)-3-isopropylmalate hydro-lyase (2-isopropylmaleate-forming) (4.2.1.33) (UF02096_C)
   2-isopropylmaleate(2-) + H2O <=> 3-carboxy-2-hydroxy-4-methylpentanoate  (cytosol)
   Genes: CCE93050
   KEGG R10170

301. (5.4.99.28) (UF02234_C)
   2,5-diamino-6-(1-D-ribitylamino)pyrimidin-4(3H)-one 5'-phosphate(2-) + H2O + H+ => 5-amino-6-(5-phosphoribitylamino)uracil(2-) + ammonium  (cytosol)
   Genes: CCE92052

302. (3.1.3.-) (UF01610_C)
   5-amino-6-(5-phosphoribitylamino)uracil(2-) + H2O => 5-amino-6-(D-ribitylamino)uracil + phosphate  (cytosol)

303. acyl-CoA hydrolase (3.1.2.2|3.1.2.20) (UF02330_C)
   H2O + (9Z,12Z,15Z)-alpha-linolenoyl-CoA => coenzyme A(4-) + 3 H+ + (9Z,12Z,15Z)-alpha-linolenate  (cytosol)
   Genes: CCE92739
   KEGG R00383

304. artificial (UF02405_C)
   4.9208 Chitin monomer => chitin 1 g  (cytosol)

305. artificial (UF02406_C)
   0.954 dATP(4-) + 0.636 dCTP(4-) + 0.636 dGTP(4-) + 0.954 dTTP(4-) + H2O + 3.179 H+ => DNA 1 g + 3.179 diphosphate(3-)  (cytosol)

306. artificial (UF02407_C)
   6.1736 (1->3)-beta-D-glucan => (1->3)-beta-D-glucan 1 g  (cytosol)

307. artificial (UF02413_C)
   1.1252 Ala-tRNA(Ala) + 0.3941 Arg-tRNA(Arg) + 0.2494 Asn-tRNA(Asn) + 0.7296 Asp-tRNA(Asp) + 0.0162 Cys-tRNA(Cys) + 0.2585 Gln-tRNA(Gln) + 0.7402 Glu-tRNA(Glu) + 0.7122 Gly-tRNA(Gly) + 18.0785 GTP(4-) + 19.0785 H2O + 0.1626 His-tRNA(His) + 0.4726 Ile-tRNA(Ile) + 0.7269 Leu-tRNA(Leu) + 0.7019 Lys-tRNA(Lys) + 0.1243 Met-tRNA(Met) + 0.3284 Phe-tRNA(Phe) + 0.4039 Pro-tRNA(Pro) + 0.4547 Ser-tRNA(Ser) + 0.4694 Thr-tRNA(Thr) + 0.0697 Trp-tRNA(Trp) + 0.2502 Tyr-tRNA(Tyr) + 0.649 Val-tRNA(Val) => 18.0785 GDP(3-) + 26.7439 H+ + 18.0785 phosphate + protein + 1.1252 TRNA(Ala) + 0.3941 TRNA(Arg) + 0.2494 TRNA(Asn) + 0.7296 TRNA(Asp) + 0.0162 TRNA(Cys) + 0.2585 TRNA(Gln) + 0.7402 tRNA(Glu) + 0.7122 TRNA(Gly) + 0.1626 TRNA(His) + 0.4726 TRNA(Ile) + 0.7269 TRNA(Leu) + 0.7019 TRNA(Lys) + 0.1243 TRNA(Met) + 0.3284 TRNA(Phe) + 0.4039 TRNA(Pro) + 0.4547 TRNA(Ser) + 0.4694 TRNA(Thr) + 0.0697 TRNA(Trp) + 0.2502 TRNA(Tyr) + 0.649 TRNA(Val)  (cytosol)

308. artificial (UF02418_R)
   2.52112 ergosterol => ergosterol 1 g  (endoplasmic reticulum)

309. artificial (UF02415_R)
   ergosterol 1 g => sterol  (endoplasmic reticulum)

310. artificial (UF02419_R)
   2.59985 zymosterol => zymosterol  (endoplasmic reticulum)

311. artificial 1 1 0 1 1 (UF02416_R)
   0.96 cholesterol 1g + 0.04 zymosterol => sterol  (endoplasmic reticulum) Closed in the default model.

312. artificial (UF02420_C)
   2.9211 alpha,alpha-trehalose => Trehalose 1 g  (cytosol)

313. Phosphatidate 1 g (monounsaturated) transport (UF02456_C)
   2 H+ + phosphatidate => 0.6582 phosphatidate 1 g (monounsaturated)  (cytosol)

314. Phosphocholine 1 g (monounsaturated) transport (UF02459_TCM)
   1,2-diacyl-sn-glycero-3-phosphocholine => 0.7454 Phosphocholine 1 g (monounsaturated)  (cytosol)

315. phosphatidylethanolamine zwitterion transport (UF02460_TCM)
   phosphatidylethanolamine zwitterion => 0.7033 phosphatidylethanolamine 1 g (monounsaturated)  (cytosol)

316. 3-sn-phosphatidyl-L-serine(1-) transport (UF02468_TCM)
   H+ + 3-sn-phosphatidyl-L-serine(1-) => 0.7463 phosphoserine 1 g (monounsaturated)  (cytosol)

317. spontaneous (UF02908_C)
   3-carboxy-4-methyl-2-oxopentanoate + H+ => 4-methyl-2-oxopentanoate + CO2  (cytosol)

318. (R)-2.3-dihydroxy-3-methylbutanoate:NADP+ oxidoreductase (isomerizing) (1.1.1.86|1.1.1.383) (UF00272_c)
   (S)-2-acetolactate + NADPH(4-) => (R)-2,3-dihydroxy-3-methylbutanoate + NADP(3-)  (cytosol)
   Genes: CCE89636

319. (R)-2.3-Dihydroxy-3-methylbutanoate hydro-lyase (4.2.1.9) (UF02115_c)
   (R)-2,3-dihydroxy-3-methylbutanoate => 3-methyl-2-oxobutanoate + H2O  (cytosol)
   Genes: CCE92734

320. 5.10-Methylenetetrahydrofolate:3-methyl-2-oxobutanoate hydroxymethyltransferase (2.1.2.11) (UF00853_c)
   3-methyl-2-oxobutanoate + H2O + (6R)-5,10-methylenetetrahydrofolate(2-) => 2-dehydropantoate + (6S)-5,6,7,8-tetrahydrofolate  (cytosol)
   Genes: CCE90952 or CCE91791

321. ferrocytochrome-c:hydrogen-peroxide oxidoreductase (1.11.1.5) (UF00311_c)
   2 ferrocytochrome c + hydrogen peroxide => 2 ferricytochrome c + 2 H2O  (cytosol)
   Genes: CCE90131 or CCE91248

322. (S)-lactate:oxygen 2-oxidoreductase (decarboxylating) (1.13.12.4) (UF00336_x)
   (S)-lactate + dioxygen => acetate + CO2 + H2O  (peroxisome)
   Genes: CCE90133

323. Acetate:CoA ligase (AMP-forming) (6.2.1.1) (UF02268_x)
   acetate + ATP(4-) + coenzyme A(4-) => acetyl-CoA(4-) + AMP(2-) + diphosphate(3-)  (peroxisome)
   Genes: CCE94295

324. Acetyl-CoA:carnitine O-acetyltransferase (2.3.1.7) (UF01044_X)
   acetyl-CoA(4-) + L-carnitine <=> O-acetyl-L-carnitine + coenzyme A(4-)  (peroxisome)
   Genes: CCE93920
   KEGG R02396

325. medium-chain acyl-CoA ligase (6.2.1.1|6.2.1.2) (UF02299_X)
   ATP(4-) + coenzyme A(4-) + hexanoate => AMP(2-) + hexanoyl-CoA(4-) + diphosphate(3-)  (peroxisome)
   Genes: CCE94295
   KEGG R00235|R00389

326. acyl-CoA oxidase (1.3.3.6) (UF00657_X)
   hexanoyl-CoA(4-) + dioxygen => (2E)-hexenoyl-CoA + hydrogen peroxide  (peroxisome)
   Genes: CCE92166
   KEGG R00388

327. long-chain-fatty-acid:CoA ligase (AMP-forming) (6.2.1.3) (UF02322_X)
   ATP(4-) + coenzyme A(4-) + (9Z,12Z,15Z)-alpha-linolenate + 2 H+ => AMP(2-) + (9Z,12Z,15Z)-alpha-linolenoyl-CoA + diphosphate(3-)  (peroxisome)
   Genes: CCE94138
   KEGG R00390

328. acyl-CoA oxidase (1.3.3.6) (UF00616_X)
   dioxygen + (9Z,12Z,15Z)-alpha-linolenoyl-CoA => (2E,9Z,12Z,15Z)-alpha-linolenoyl-CoA + hydrogen peroxide  (peroxisome)
   Genes: CCE92166
   KEGG R00388

329. long-chain-fatty-acid:CoA ligase (AMP-forming) (6.2.1.3) (UF02325_X)
   ATP(4-) + coenzyme A(4-) + (9Z,12Z)-linoleate => AMP(2-) + (9Z,12Z)-linoleoyl-CoA + diphosphate(3-)  (peroxisome)
   Genes: CCE94138
   KEGG R00390

330. acyl-CoA oxidase (1.3.3.6) (UF00621_X)
   dioxygen + (9Z,12Z)-linoleoyl-CoA => (2E,9Z,12Z)-linoleoyl-CoA + hydrogen peroxide + 2 H+  (peroxisome)
   Genes: CCE92166
   KEGG R00388

331. long-chain-fatty-acid:CoA ligase (AMP-forming) (6.2.1.3) (UF02328_X)
   ATP(4-) + coenzyme A(4-) + (9Z)-oleate => AMP(2-) + (9Z)-oleoyl-CoA + diphosphate(3-)  (peroxisome)
   Genes: CCE94138
   KEGG R00390

332. acyl-CoA oxidase (1.3.3.6) (UF00659_X)
   dioxygen + (9Z)-oleoyl-CoA => (2E,9Z)-octadecadienoyl-CoA + hydrogen peroxide + 2 H+  (peroxisome)
   Genes: CCE92166
   KEGG R00388

333. long-chain-fatty-acid:CoA ligase (AMP-forming) (6.2.1.3) (UF02336_X)
   ATP(4-) + coenzyme A(4-) + tridecanoate => AMP(2-) + diphosphate(3-) + tridecanoyl-CoA  (peroxisome)
   Genes: CCE94138
   KEGG R00390

334. acyl-CoA hydrolase (3.1.2.2|3.1.2.20) (UF01575_X)
   tridecanoyl-CoA + H2O => tridecanoate + coenzyme A(4-) + H+  (peroxisome)
   Genes: CCE92739
   KEGG R00383

335. long-chain-fatty-acid---CoA ligase (6.2.1.3) (UF02339_X)
   ATP(4-) + coenzyme A(4-) + palmitate => AMP(2-) + palmitoyl-CoA(4-) + diphosphate(3-)  (peroxisome)
   Genes: CCE94138
   KEGG R00390

336. acyl-CoA oxidase (1.3.3.6) (UF00646_X)
   dioxygen + palmitoyl-CoA(4-) => hydrogen peroxide + (2E)-hexadecenoyl-CoA  (peroxisome)
   Genes: CCE92166
   KEGG R00388

337. long-chain-fatty-acid---CoA ligase (6.2.1.3) (UF02340_X)
   ATP(4-) + coenzyme A(4-) + (9Z)-hexadecenoate => AMP(2-) + (9Z)-palmitoleoyl-CoA + diphosphate(3-)  (peroxisome)
   Genes: CCE94138
   KEGG R00390

338. acyl-CoA oxidase (1.3.3.6) (UF00663_X)
   (9Z)-palmitoleoyl-CoA + dioxygen => (2E,9Z)-hexadecadienoyl-CoA + hydrogen peroxide + 2 H+  (peroxisome)
   Genes: CCE92166
   KEGG R00388

339. long-chain-fatty-acid---CoA ligase (6.2.1.3) (UF02342_X)
   ATP(4-) + coenzyme A(4-) + stearate => AMP(2-) + diphosphate(3-) + stearoyl-CoA(4-)  (peroxisome)
   Genes: CCE94138
   KEGG R00390

340. acyl-CoA oxidase (1.3.3.6) (UF00647_X)
   dioxygen + stearoyl-CoA(4-) => hydrogen peroxide + (2E)-octadecenoyl-CoA  (peroxisome)
   Genes: CCE92166
   KEGG R00388

341. stearoyl-CoA hydrolase (3.1.2.2|3.1.2.20) (UF01585_X)
   H2O + stearoyl-CoA(4-) => coenzyme A(4-) + H+ + stearate  (peroxisome)
   Genes: CCE92739
   KEGG R08174|RXN-9624

342. long-chain-fatty-acid:CoA ligase (AMP-forming) (6.2.1.3) (UF02318_X)
   (9Z)-myristoleate + ATP(4-) + coenzyme A(4-) => AMP(2-) + (9Z)-tetradecenoyl-CoA + diphosphate(3-)  (peroxisome)
   Genes: CCE94138
   KEGG R00390

343. acyl-CoA oxidase (1.3.3.6) (UF00628_X)
   (9Z)-tetradecenoyl-CoA + dioxygen => (2E,9Z)-tetradecadienoyl-CoA + hydrogen peroxide + 2 H+  (peroxisome)
   Genes: CCE92166
   KEGG R00388

344. long-chain-fatty-acid:CoA ligase (AMP-forming) (6.2.1.3) (UF02332_X)
   (10E)-heptadecenoate + ATP(4-) + coenzyme A(4-) => (10E)-heptadecenoyl-CoA + AMP(2-) + diphosphate(3-)  (peroxisome)
   Genes: CCE94138
   KEGG R00390

345. acyl-CoA oxidase (1.3.3.6) (UF00632_X)
   (10E)-heptadecenoyl-CoA + dioxygen => (2E,10E)-heptadecadienoyl-CoA + hydrogen peroxide  (peroxisome)
   Genes: CCE92166
   KEGG R00388

346. long-chain-fatty-acid:CoA ligase (AMP-forming) (6.2.1.3) (UF02333_X)
   (10Z)-heptadecenoate + ATP(4-) + coenzyme A(4-) => (10Z)-heptadecenoyl-CoA + AMP(2-) + diphosphate(3-)  (peroxisome)
   Genes: CCE94138
   KEGG R00390

347. acyl-CoA oxidase (1.3.3.6) (UF00633_X)
   (10Z)-heptadecenoyl-CoA + dioxygen => (2E,10Z)-heptadecadienoyl-CoA + hydrogen peroxide  (peroxisome)
   Genes: CCE92166
   KEGG R00388

348. long-chain-fatty-acid---CoA ligase (6.2.1.3) (UF02341_X)
   heptadecanoate + ATP(4-) + coenzyme A(4-) => AMP(2-) + heptadecanoyl-CoA + diphosphate(3-)  (peroxisome)
   Genes: CCE94138
   KEGG R00390

349. acyl-CoA oxidase (1.3.3.6) (UF00655_X)
   heptadecanoyl-CoA + dioxygen => (2E)-heptadecenoyl-CoA + hydrogen peroxide  (peroxisome)
   Genes: CCE92166
   KEGG R00388

350. long-chain-fatty-acid---CoA ligase (6.2.1.3) (UF02343_X)
   arachidate + ATP(4-) + coenzyme A(4-) => AMP(2-) + icosanoyl-CoA(4-) + diphosphate(3-)  (peroxisome)
   Genes: CCE94138
   KEGG R00390

351. acyl-CoA oxidase (1.3.3.6) (UF00640_X)
   icosanoyl-CoA(4-) + dioxygen => (2E)-icosenoyl-CoA + hydrogen peroxide  (peroxisome)
   Genes: CCE92166
   KEGG R00388

352. long-chain-fatty-acid---CoA ligase (6.2.1.3) (UF02344_X)
   behenate + ATP(4-) + coenzyme A(4-) => AMP(2-) + behenoyl-CoA(4-) + diphosphate(3-)  (peroxisome)
   Genes: CCE94138
   KEGG R00390

353. acyl-CoA oxidase (1.3.3.6) (UF00641_X)
   behenoyl-CoA(4-) + dioxygen => (2E)-docosenoyl-CoA + hydrogen peroxide  (peroxisome)
   Genes: CCE92166
   KEGG R00388

354. long-chain-fatty-acid---CoA ligase (6.2.1.3) (UF02346_X)
   cerotate + ATP(4-) + coenzyme A(4-) => AMP(2-) + hexacosanoyl-CoA + diphosphate(3-)  (peroxisome)
   Genes: CCE94138
   KEGG R00390

355. acyl-CoA oxidase (1.3.3.6) (UF00648_X)
   hexacosanoyl-CoA + dioxygen => (2E)-hexacosenoyl-CoA + hydrogen peroxide  (peroxisome)
   Genes: CCE92166
   KEGG R00388

356. (2.3.1.7) (UF02876_X)
   L-carnitine + propionyl-CoA(4-) <=> O-propanoylcarnitine + coenzyme A(4-)  (peroxisome)
   Genes: CCE93920
   KEGG RXN-18367

357. acyl-CoA oxidase (1.3.3.6) (UF00653_X)
   dioxygen + tridecanoyl-CoA => (2E)-tridecenoyl-CoA + hydrogen peroxide + 2 H+  (peroxisome)
   Genes: CCE92166
   KEGG R00388

358. ergosterol:NADP+ Delta24(24(1))-oxidoreductase (1.3.1.71) (UF00603_c)
   ergosta-5,7,22,24(28)-tetraen-3beta-ol + H+ + NADPH(4-) => ergosterol + NADP(3-)  (cytosol)
   Genes: CCE91694

359. protoporphyrinogen-IX:oxygen oxidoreductase (1.3.3.4) (UF00615_c)
   3 dioxygen + protoporphyrinogen(2-) => protoporphyrin(2-) + 3 hydrogen peroxide  (cytosol)
   Genes: CCE94140

360. protoheme ferro-lyase (protoporphyrin-forming) (4.99.1.1) (UF02154_c)
   iron(2+) + protoporphyrin(2-) => 2 H+ + ferroheme b  (cytosol)
   Genes: CCE93771

361. (2.5.1.-) (UF01141_c)
   ferroheme b + 2-trans,6-trans-farnesyl diphosphate(3-) + H2O + 2 H+ => heme O + diphosphate(3-)  (cytosol)

362. succinyl-CoA:glycine C-succinyltransferase (decarboxylating) (2.3.1.37) (UF00992_c)
   glycine zwitterion + succinyl-CoA => 5-amino-4-oxopentanoate + CO2 + coenzyme A(4-)  (cytosol)
   Genes: CCE90311

363. squalene synthase (2.5.1.21) (UF01156_c)
   2 2-trans,6-trans-farnesyl diphosphate(3-) + H+ + NADPH(4-) => NADP(3-) + 2 diphosphate(3-) + squalene  (cytosol)
   Genes: CCE90155

364. squalene.NADPH-hemoprotein:oxygen oxidoreductase (2.3-epoxidizing) (1.14.14.17) (UF00418_c)
   squalene + H+ + NADPH(4-) + dioxygen => (S)-2,3-epoxysqualene + H2O + NADP(3-)  (cytosol)
   Genes: CCE89689

365. (S)-2.3-Epoxysqualene mutase (cyclizing. lanosterol-forming) (5.4.99.7) (UF02236_c)
   (S)-2,3-epoxysqualene => lanosterol  (cytosol)
   Genes: CCE92519

366. (1.14.13.70) (UF00403_c)
   2 H+ + lanosterol + 3 NADPH(4-) + 3 dioxygen => 4,4-dimethyl-5alpha-cholesta-8,14,24-trien-3beta-ol + formate + 4 H2O + 3 NADP(3-)  (cytosol)
   Genes: CCE89787

367. 4.4-dimethyl-5a-cholesta-8.24-dien-3b-ol:NADP+ D14-oxidoreductase (1.3.1.70) (UF00602_c)
   4,4-dimethyl-5alpha-cholesta-8,14,24-trien-3beta-ol + H+ + NADPH(4-) => 14-demethyllanosterol + NADP(3-)  (cytosol)
   Genes: CCE92127

368. (2E.6E)-farnesyl-diphosphate:isopentenyl-diphosphate farnesyltranstransferase (adding 3 isopentenyl units) (2.5.1.83) (UF01176_m)
   2-trans,6-trans-farnesyl diphosphate(3-) + 3 isopentenyl diphosphate => all-trans-hexaprenyl diphosphate + 3 diphosphate(3-)  (mitochondrion)
   Genes: CCE92004

369. L-tyrosine:2-oxoglutarate aminotransferase (2.6.1.1|2.6.1.5|2.6.1.9|2.6.1.57) (UF01199_x)
   3-(4-hydroxyphenyl)pyruvate + L-glutamate <=> 2-oxoglutarate + L-tyrosine zwitterion  (peroxisome)
   Genes: CCE89583 or CCE89526

370. L-Phenylalanine:2-oxoglutarate aminotransferase (2.6.1.1|2.6.1.5|2.6.1.9|2.6.1.57) (UF01198_x)
   L-glutamate + keto-phenylpyruvate <=> 2-oxoglutarate + L-phenylalanine zwitterion  (peroxisome)
   Genes: CCE89583 or CCE89526

371. L-phenylalanine:pyruvate aminotransferase (2.6.1.58) (UF01229_x)
   L-phenylalanine zwitterion + pyruvate <=> L-alanine zwitterion + keto-phenylpyruvate  (peroxisome)
   Genes: CCE92163

372. L-tyrosine:pyruvate aminotransferase (2.6.1.58) (UF01228_x)
   3-(4-hydroxyphenyl)pyruvate + L-alanine zwitterion <=> pyruvate + L-tyrosine zwitterion  (peroxisome)
   Genes: CCE92163

373. sterol estarase (3.1.1.13) (UF01515_c)
   episterol ester + H2O => 9xi-episterol + fatty acid  (cytosol)
   Genes: CCE90361

374. sterol estarase (3.1.1.13) (UF01516_c)
   ergosterol ester + H2O => ergosterol + fatty acid  (cytosol)
   Genes: CCE90361

375. sterol estarase (3.1.1.13) (UF01517_c)
   fecosterol ester + H2O => fatty acid + fecosterol  (cytosol)
   Genes: CCE90361

376. sterol estarase (3.1.1.13) (UF01518_c)
   H2O + lanosterol ester => fatty acid + lanosterol  (cytosol)
   Genes: CCE90361

377. cholesterol ester acylhydrolase (3.1.1.13) (UF01519_c)
   cholesterol ester + H2O => fatty acid + cholesterol  (cytosol)
   Genes: CCE90361

378. sterol estarase (3.1.1.13) (UF01520_c)
   H2O + zymosterol ester => fatty acid + zymosterol  (cytosol)
   Genes: CCE90361

379. isocitrate glyoxylate-lyase (succinate-forming) (4.1.3.1) (UF01947_m)
   isocitric acid => glyoxylate + succinate(2-)  (mitochondrion)
   Genes: CCE94056 or CCE91021

380. (S)-3-hydroxy-3-methylglutaryl-CoA acetoacetate-lyase (acetyl-CoA-forming) (4.1.3.4) (UF01955_c)
   (S)-3-hydroxy-3-methylglutaryl-CoA => acetoacetate + acetyl-CoA(4-)  (cytosol)
   Genes: CCE93394

381. L-serine ammonia-lyase (4.3.1.17|4.3.1.19) (UF02130_c)
   L-serine zwitterion => ammonium + pyruvate  (cytosol)
   Genes: CCE92238

382. L-threonine ammonia-lyase (4.3.1.17|4.3.1.19) (UF02131_c)
   L-threonine zwitterion => 2-oxobutanoate + ammonium  (cytosol)
   Genes: CCE92238

383. (5.3.3.5) (UF02177_r)
   fecosterol => 9xi-episterol  (endoplasmic reticulum)

384. episterol,ferrocytochrome b5:oxygen oxidoreductase 5,6-dehydrogenating (1.14.19.20) (UF00445_r)
   9xi-episterol + 2 ferrocytochrome b5 + 2 H+ + dioxygen => 5,7,24(28)-ergostatrienol + 2 ferricytochrome b5 + 2 H2O  (endoplasmic reticulum)
   Genes: CCE90956

385. ergosta-5,7,24(28)-trien-3beta-ol,NADPH:oxygen oxidoreductase (22,23-dehydrogenating) (1.14.19.41) (UF00447_r)
   5,7,24(28)-ergostatrienol + H+ + NADPH(4-) + dioxygen <=> ergosta-5,7,22,24(28)-tetraen-3beta-ol + 2 H2O + NADP(3-)  (endoplasmic reticulum)
   Genes: CCE90780

386. sterol-4alpha-carboxylate 3-dehydrogenase (decarboxylating) (1.1.1.170) (UF00066_R)
   NADP(3-) + 4alpha-carboxy-5alpha-cholesta-8,24-dien-3beta-ol => CO2 + NADPH(4-) + zymosterone + H+  (endoplasmic reticulum)
   Genes: CCE93030
   KEGG R12404

387. C3-sterol dehydrogenase (1.1.1.170) (UF00064_R)
   4alpha-formyl-4beta-methyl-5alpha-cholesta-8,24-dien-3beta-ol + NADPH(4-) + dioxygen => 4beta-methylzymosterol-4alpha-carboxylate + H2O + NADP(3-)  (endoplasmic reticulum)
   Genes: CCE93030

388. (1.14.13.70) (UF00403_R)
   2 H+ + lanosterol + 3 NADPH(4-) + 3 dioxygen => 4,4-dimethyl-5alpha-cholesta-8,14,24-trien-3beta-ol + formate + 4 H2O + 3 NADP(3-)  (endoplasmic reticulum)
   Genes: CCE89787

389. formate:NAD+ oxidoreductase (1.2.1.2|1.17.1.9) (UF00477_r)
   formate + NAD(1-) => CO2 + NADH(2-)  (endoplasmic reticulum)
   Genes: CCE90952 or CCE91791

390. alcohol dehydrogenase (1.1.1.-) (UF00005_r)
   4-hydroxybenzaldehyde + NADH(2-) + H+ => 4-hydroxybenzyl alcohol + NAD(1-)  (endoplasmic reticulum)

391. (1.2.3.-) (UF00543_r)
   4-hydroxybenzyl alcohol + dioxygen => 4-hydroxybenzaldehyde + hydrogen peroxide  (endoplasmic reticulum)

392. 4-Hydroxyphenylacetaldehyde:NAD+ oxidoreductase (1.2.1.5|1.2.1.29|1.2.1.53) (UF00523_r)
   (4-hydroxyphenyl)acetaldehyde + H2O + NAD(1-) => (4-hydroxyphenyl)acetate + 2 H+ + NADH(2-)  (endoplasmic reticulum)
   Genes: CCE89546 or CCE94304 or CCE94042

393. 4-Hydroxyphenylacetaldehyde:NADP+ oxidoreductase (1.2.1.5) (UF00521_r)
   (4-hydroxyphenyl)acetate + 2 H+ + NADPH(4-) => (4-hydroxyphenyl)acetaldehyde + H2O + NADP(3-)  (endoplasmic reticulum)
   Genes: CCE89546 or CCE94304 or CCE94042

394. NADH:ferricytochrome-b5 oxidoreductase (1.6.2.2) (UF00793_r)
   2 ferricytochrome b5 + NADH(2-) <=> 2 ferrocytochrome b5 + H+ + NAD(1-)  (endoplasmic reticulum)
   Genes: CCE92614 or CCE90160

395. Phenylacetaldehyde:NAD+ oxidoreductase (1.2.1.5|1.2.1.39) (UF00524_r)
   H2O + NAD(1-) + phenylacetaldehyde => 2 H+ + NADH(2-) + phenylacetate  (endoplasmic reticulum)
   Genes: CCE89546 or CCE94304 or CCE94042

396. Aldehyde:NADP+ oxidoreductase (1.2.1.5) (UF00522_r)
   2 H+ + NADPH(4-) + phenylacetate => H2O + NADP(3-) + phenylacetaldehyde  (endoplasmic reticulum)
   Genes: CCE89546 or CCE94304 or CCE94042

397. 4alpha-methylsterol monooxygenase (1.14.18.9|1.14.13.72) (UF00432_R)
   4alpha-formyl-5alpha-cholesta-8,24-dien-3beta-ol + NADPH(4-) + dioxygen + H+ => H2O + NADP(3-) + 4alpha-carboxy-5alpha-cholesta-8,24-dien-3beta-ol  (endoplasmic reticulum)
   Genes: CCE92411 or CCE92384

398. NADPH:ferricytochrome oxidoreductase (1.6.2.4) (UF00794_r)
   ferricytochrome c + 2 NADPH(4-) => ferrocytochrome c + H+ + 2 NADP(3-)  (endoplasmic reticulum)
   Genes: CCE92578

399. ferrocytochrome-c:hydrogen-peroxide oxidoreductase (1.11.1.5) (UF00311_r)
   2 ferrocytochrome c + hydrogen peroxide => 2 ferricytochrome c + 2 H2O  (endoplasmic reticulum)
   Genes: CCE90131 or CCE91248

400. alcohol dehydrogenase (1.1.1.-)_0_0_0_1_1 (UF00006_r)
   veratraldehyde + NADPH(4-) + H+ => veratryl alcohol + NADP(3-)  (endoplasmic reticulum)

401. (1.2.3.-) 0 0 0 1 1 (UF00544_r)
   veratryl alcohol + dioxygen => veratraldehyde + hydrogen peroxide  (endoplasmic reticulum)

402. enoyl-[acyl-carrier-protein] reductase (NADPH) (1.3.1.10|1.3.1.39|1.3.1.104) (UF00569_C)
   (2E)-dodecenoyl-[acp] + NADPH(4-) => H+ + NADP(3-) + dodecanoyl-[acp]  (cytosol)
   Genes: CCE90361
   KEGG R01404

403. acyl-CoA oxidase (1.3.3.6) (UF00626_X)
   (8E)-pentadecenoyl-CoA + dioxygen => (2E,8E)-pentadecadienoyl-CoA + hydrogen peroxide + 2 H+  (peroxisome)
   Genes: CCE92166
   KEGG R00388

404. acyl-CoA oxidase (1.3.3.6) (UF00627_X)
   (8Z)-pentadecenoyl-CoA + dioxygen => (2E,8Z)-pentadecadienoyl-CoA + hydrogen peroxide  (peroxisome)
   Genes: CCE92166
   KEGG R00388

405. acyl-CoA oxidase (1.3.3.6) (UF00629_X)
   (7Z)-dodecenoyl-CoA + dioxygen + 2 H+ => (2E,7Z)-dodecadienoyl-CoA + hydrogen peroxide  (peroxisome)
   Genes: CCE92166
   KEGG R00388

406. acyl-CoA oxidase (1.3.3.6) (UF00630_X)
   (5Z)-decenoyl-CoA + dioxygen => (2E,5Z)-decadienoyl-CoA + hydrogen peroxide + 2 H+  (peroxisome)
   Genes: CCE92166
   KEGG R00388

407. acyl-CoA oxidase (1.3.3.6) (UF00634_X)
   (4E)-undecenoyl-CoA + dioxygen => (2E,4E)-undecadienoyl-CoA + hydrogen peroxide  (peroxisome)
   Genes: CCE92166
   KEGG R00388

408. acyl-CoA oxidase (1.3.3.6) (UF00635_X)
   (4Z)-undecenoyl-CoA + dioxygen => (2E,4Z)-undecadienoyl-CoA + hydrogen peroxide  (peroxisome)
   Genes: CCE92166
   KEGG R00388

409. 2.4-dienoyl-CoA reductase (NADPH) (1.3.1.34) (UF00596_X)
   (2E,4Z)-undecadienoyl-CoA + NADPH(4-) + H+ => (3E)-undecenoyl-CoA + NADP(3-)  (peroxisome)
   Genes: CCE89421
   KEGG R04319

410. acyl-CoA oxidase (1.3.3.6) (UF00637_X)
   (6E)-tridecenoyl-CoA + dioxygen => (2E,6E)-tridecadienoyl-CoA + hydrogen peroxide + 2 H+  (peroxisome)
   Genes: CCE92166
   KEGG R00388

411. acyl-CoA oxidase (1.3.3.6) (UF00638_X)
   (6Z)-tridecenoyl-CoA + dioxygen => (2E,6Z)-tridecadienoyl-CoA + hydrogen peroxide + 2 H+  (peroxisome)
   Genes: CCE92166
   KEGG R00388

412. acyl-CoA oxidase (1.3.3.6) (UF00642_X)
   tetracosanoyl-CoA + dioxygen => (2E)-tetracosenoyl-CoA + hydrogen peroxide  (peroxisome)
   Genes: CCE92166
   KEGG R00388

413. acyl-CoA oxidase (1.3.3.6) (UF00649_X)
   pentanoyl-CoA(4-) + dioxygen => (2E)-pentenoyl-CoA + hydrogen peroxide  (peroxisome)
   Genes: CCE92166
   KEGG R00388

414. acyl-CoA oxidase (1.3.3.6) (UF00650_X)
   heptanoyl-CoA + dioxygen => (2E)-heptenoyl-CoA + hydrogen peroxide + 2 H+  (peroxisome)
   Genes: CCE92166
   KEGG R00388

415. acyl-CoA oxidase (1.3.3.6) (UF00651_X)
   nonanoyl-CoA + dioxygen => (2E)-nonenoyl-CoA + hydrogen peroxide  (peroxisome)
   Genes: CCE92166
   KEGG R00388

416. acyl-CoA oxidase (1.3.3.6) (UF00652_X)
   undecanoyl-CoA + dioxygen + 2 H+ => (2E)-undecenoyl-CoA + hydrogen peroxide  (peroxisome)
   Genes: CCE92166
   KEGG R00388

417. acyl-CoA oxidase (1.3.3.6) (UF00654_X)
   pentadecanoyl-CoA + dioxygen => (2E)-pentadecenoyl-CoA + hydrogen peroxide  (peroxisome)
   Genes: CCE92166
   KEGG R00388

418. D-alanine:oxygen oxidoreductase (deaminating) (1.4.3.3|1.4.3.19) (UF00750_X)
   D-alanine zwitterion + H2O + dioxygen => hydrogen peroxide + ammonium + pyruvate  (peroxisome)
   Genes: CCE91850
   KEGG R05861

419. ethanolamine N-methyltransferase (2.1.1.-) (UF00816_C)
   N-methylethanolamine + S-adenosyl-L-methionine zwitterion <=> N,N-dimethylethanolamine + S-adenosyl-L-homocysteine zwitterion + 2 H+  (cytosol)

420. (2.4.2.8|2.4.2.22) (UF01137_C)
   9H-xanthine + 5-O-phosphonato-alpha-D-ribofuranosyl diphosphate(5-) => diphosphate(3-) + 5'-xanthylate(2-)  (cytosol)
   Genes: CCE89687

421. dATP:D-glucosamine 6-phosphotransferase (2.7.1.1) (UF01267_C)
   D-glucosamine(1+) + dATP(4-) => dADP(3-) + alpha-D-glucosamine 6-phosphate + H+  (cytosol)
   Genes: CCE91559 or CCE92233
   KEGG R01965

422. ITP:D-glucosamine 6-phosphotransferase (2.7.1.1) (UF01268_C)
   D-glucosamine(1+) + ITP(4-) => alpha-D-glucosamine 6-phosphate + H+ + IDP(3-)  (cytosol)
   Genes: CCE91559 or CCE92233
   KEGG R01964

423. Alpha-glucosidase (UF01718_C), EC 3.2.1.20
   maltotriose + H2O => maltose + alpha-D-glucose  (cytosol)
   Genes: CCE92237 or CCE90896

424. (3.2.1.21) (UF01720_C)
   H2O + maltose => 2 alpha-D-glucose  (cytosol)
   Genes: CCE92627

425. sucrose glucohydrolase (3.2.1.20|3.2.1.26|3.2.1.48|3.2.1.10) (UF01719_C)
   sucrose + H2O => D-fructose + alpha-D-glucose  (cytosol)
   Genes: CCE92237 or CCE90896
   KEGG R00801|R06087

426. dATP:D-fructose 6-phosphotransferase (2.7.1.1) (UF01270_C)
   dATP(4-) + D-fructose => dADP(3-) + beta-D-fructofuranose 6-phosphate(2-) + H+  (cytosol)
   Genes: CCE91559 or CCE92233
   KEGG R01140

427. Fructose-6-phosphate aldolase (4.1.2.13) (UF01927_C), EC 4.1.2.-
   beta-D-fructofuranose 6-phosphate(2-) <=> dihydroxyacetone + D-glyceraldehyde 3-phosphate(2-)  (cytosol)
   KEGG RXN0-313

428. glyceraldehyde 3-phosphate phosphatase (3.1.3.-) (UF01605_C)
   D-glyceraldehyde 3-phosphate(2-) + H2O => D-glyceraldehyde + phosphate  (cytosol)

429. ITP:D-fructose 6-phosphotransferase (2.7.1.1) (UF01271_C)
   D-fructose + ITP(4-) => beta-D-fructofuranose 6-phosphate(2-) + H+ + IDP(3-)  (cytosol)
   Genes: CCE91559 or CCE92233
   KEGG R00876

430. sucrose glucohydrolase (3.2.1.20|3.2.1.26|3.2.1.48|3.2.1.10) (UF01719_O)
   sucrose + H2O => D-fructose + alpha-D-glucose  (extracellular)
   Genes: CCE92237 or CCE90896
   KEGG R00801|R06087

431. cellobiose glucosidase (3.2.1.21) (UF01721_C)
   cellobiose + H2O => 2 alpha-D-glucose  (cytosol)
   Genes: CCE92627

432. Acetamide amidohydrolase (3.5.1.4) (UF01768_C)
   acetamide + H2O => acetate + ammonium  (cytosol)
   Genes: CCE90138 or CCE90297 or CCE91908
   KEGG R00321

433. artificial 1 1 0 1 1 (UF02417_R)
   2.52112 cholesterol => cholesterol 1g  (endoplasmic reticulum)

434. D-Aspartate:oxygen oxidoreductase (deaminating) (1.4.3.1|1.4.3.15) (UF00739_c)
   D-aspartate zwitterion + H2O + dioxygen => hydrogen peroxide + ammonium + oxaloacetate(2-)  (cytosol)
   Genes: CCE90361

435. D-alanine:oxygen oxidoreductase (deaminating) (1.4.3.3|1.4.3.19) (UF00750_c)
   D-alanine zwitterion + H2O + dioxygen => hydrogen peroxide + ammonium + pyruvate  (cytosol)
   Genes: CCE91850

436. Acetamide amidohydrolase (3.5.1.4) (UF01768_m)
   acetamide + H2O => acetate + ammonium  (mitochondrion)
   Genes: CCE91908 or CCE90297 or CCE90138

437. thymidine:phosphate deoxy-D-ribosyltransferase (2.4.2.2|2.4.2.4)_0_1_1_0_0 (UF01130_m)
   thymidine + phosphate => thymine + 2-deoxy-alpha-D-ribose 1-phosphate(2-)  (mitochondrion)

438. 2-deoxy-D-ribose 1-phosphate 1.5-phosphomutase (5.4.2.7)_0_1_1_0_0 (UF02230_m)
   2-deoxy-alpha-D-ribose 1-phosphate(2-) => 2-deoxy-D-ribose 5-phosphate  (mitochondrion)
   Genes: CCE90186

439. dCMP aminohydrolase (3.5.4.12)_0_1_0_0_0 (UF01795_m)
   dCMP(2-) + H2O + H+ => dUMP(2-) + ammonium  (mitochondrion)
   Genes: CCE91382

440. D-Ribulose-5-phosphate 3-epimerase (5.1.3.1)_0_1_0_0_0 (UF02158_m)
   D-ribulose 5-phosphate <=> D-xylulose 5-phosphate  (mitochondrion)
   Genes: CCE93975

441. D-ribose-5-phosphate aldose-ketose-isomerase (5.3.1.6)_0_1_0_0_0 (UF02170_m)
   D-ribulose 5-phosphate <=> aldehydo-D-ribose 5-phosphate(2-)  (mitochondrion)
   Genes: CCE92953

442. proton leakage_0_0_0_1_1 (UF02452_M)
   H+ (hi_m) => H+ (h_m)  (mitochondrion)

443. fumarate reductase (quinol) -- actividade anaerobia (FRD_ANA_M)
   fumarate(2-) + ubiquinol-6 => succinate(2-) + ubiquinone-6  (mitochondrion)

444. Electron-transferring-flavoprotein:ubiquinone oxidoreductase (1.5.5.1) (UF00789_M)
   FADH2(2-) + ubiquinone-6 <=> FAD(3-) + H+ + ubiquinol-6  (mitochondrion)
   Genes: CCE94277
   KEGG R04433

445. long-chain acyl-CoA dehydrogenase (1.3.8.8|1.3.8.7|1.3.8.9) (UF00716_M)
   stearoyl-CoA(4-) + FAD(3-) + H+ => (2E)-octadecenoyl-CoA + FADH2(2-)  (mitochondrion)
   KEGG R00392

446. alcohol dehydrogenase (1.1.1.-) (UF00005_x)
   4-hydroxybenzaldehyde + NADH(2-) + H+ => 4-hydroxybenzyl alcohol + NAD(1-)  (peroxisome)

447. (1.2.3.-) (UF00543_x)
   4-hydroxybenzyl alcohol + dioxygen => 4-hydroxybenzaldehyde + hydrogen peroxide  (peroxisome)